One subsystem of BiGGr 562_50214, a genome-scale metabolic model of Escherichia coli (genome 562.50214): 22 reactions and 23 genes.
The model file names no subsystems; reactions are grouped by the subsystem or pathway that their identifiers have in BiGG, VMH, KEGG or MetaCyc, so a group may be only a fragment of its pathway.

reaction | equation | compartment | EC | gene rule | PMID
Tetraacyldisaccharide 4'kinase | ATP(4-) + 2,3,2',3'-tetrakis(3-hydroxytetradecanoyl)-alpha-D-glucosaminyl-1,6-beta-D-glucosamine 1-phosphate(2-) => ADP(3-) + hydron + lipid IVA(4-) | cytosol | 2.7.1.130 | JFBCMFDJ_03756 | -
D-glycero-D-manno-hepose 1-phosphate adenyltransferase | ATP(4-) + D-glycero-beta-D-manno-heptose 1-phosphate(2-) + hydron => ADP-D-glycero-beta-D-manno-heptose(2-) + diphosphate(3-) | cytosol | 2.7.7.70 | JFBCMFDJ_01352 | -
ADP-D-glycero-D-manno-heptose epimerase | ADP-D-glycero-beta-D-manno-heptose(2-) => ADP-L-glycero-beta-D-manno-heptose(2-) | cytosol | 5.1.3.20 | JFBCMFDJ_00834 | -
heptosyltransferase I (LPS core synthesis) | ADP-L-glycero-beta-D-manno-heptose(2-) + (Kdo)2-lipid A(6-) (E. coli) => ADP(3-) + hydron + heptosyl-(KDO)2-lipid A(6-) | cytosol | 2.4 | JFBCMFDJ_00832 | -
3-deoxy-D-manno-octulosonic acid transferase | CMP-3-deoxy-beta-D-manno-octulosonate(2-) + lipid IVA(4-) => cytidine 5'-monophosphate(2-) + hydron + (KDO)-lipid IVA(5-) | cytosol | 2.4.99.12 | JFBCMFDJ_00822 | -
3-deoxy-D-manno-octulosonic acid transferase | CMP-3-deoxy-beta-D-manno-octulosonate(2-) + (KDO)-lipid IVA(5-) => cytidine 5'-monophosphate(2-) + hydron + (KDO)2-lipid IVA(6-) | cytosol | 2.4.99.13 | JFBCMFDJ_00822 | -
sedoheptulose 7-phosphate isomerase | sedoheptulose 7-phosphate(2-) => D-glycero-D-manno-heptose 7-phosphate(2-) | cytosol | 5.3.1.28 | JFBCMFDJ_04462 | -
D-glycero-D-manno-heptose 7-phosphate kinase | ATP(4-) + D-glycero-D-manno-heptose 7-phosphate(2-) => ADP(3-) + D-glycero-beta-D-manno-heptose 1,7-bisphosphate(4-) + hydron | cytosol | - | JFBCMFDJ_01352 | -
D-glycero-D-manno-heptose 1,7-bisphosphate phosphatase | D-glycero-beta-D-manno-heptose 1,7-bisphosphate(4-) + H2O => D-glycero-beta-D-manno-heptose 1-phosphate(2-) + phosphate | cytosol | - | JFBCMFDJ_04519 | -
3-deoxy -D-manno-octulosonic -acid 8-phosphate synthase | aldehydo-D-arabinose 5-phosphate(2-) + H2O + phosphonatoenolpyruvate => 3-deoxy-alpha-D-manno-2-octulosonate-8-phosphate(3-) + phosphate | cytosol | 2.5.1.55 | JFBCMFDJ_03480 | -
3-deoxy-manno-octulosonate-8-phosphatase | H2O + 3-deoxy-alpha-D-manno-2-octulosonate-8-phosphate(3-) => 3-deoxy-alpha-D-manno-oct-2-ulosonate + phosphate | cytosol | 3.1.3.45 | JFBCMFDJ_01257 | -
3-deoxy-manno-octulosonate cytidylyltransferase | CTP(4-) + 3-deoxy-alpha-D-manno-oct-2-ulosonate => CMP-3-deoxy-beta-D-manno-octulosonate(2-) + diphosphate(3-) | cytosol | 2.7.7.38 | JFBCMFDJ_03753 | -
UDP-3-O-acetylglucosamine deacetylase | H2O + UDP-3-O-[(3R)-3-hydroxytetradecanoyl]-N-acetylglucosamine(2-) => acetate + UDP-3-O-[(3R)-3-hydroxytetradecanoyl]-alpha-D-glucosamine(1-) | cytosol | 3.5.1.108 | JFBCMFDJ_04622 | -
lipid A transport via ABC system (periplasm) | ATP(4-) [cytosol] + H2O [cytosol] + (Kdo)2-lipid A(6-) (E. coli) [cytosol] => ADP(3-) [cytosol] + hydron [cytosol] + (Kdo)2-lipid A(6-) (E. coli) [periplasm] + phosphate [cytosol] | several | - | JFBCMFDJ_03757 | -
lipid A transport via ABC system (periplasm to extracellular) | ATP(4-) [cytosol] + H2O [cytosol] + (Kdo)2-lipid A(6-) (E. coli) [periplasm] => ADP(3-) [cytosol] + hydron [cytosol] + (Kdo)2-lipid A(6-) (E. coli) [extracellular space] + phosphate [cytosol] | several | - | JFBCMFDJ_00164 and JFBCMFDJ_00165 and JFBCMFDJ_01256 and JFBCMFDJ_01254 and JFBCMFDJ_01255 and JFBCMFDJ_04662 and JFBCMFDJ_04095 | -
enterobacterial common antigen transferase (flippase, cytoplasm to periplasm) | alpha-D-FucNAc4-(1->4)-beta-D-ManNAcA-(1->4)-D-GlcNAc-undecaprenyl diphosphate(3-) [cytosol] => alpha-D-FucNAc4-(1->4)-beta-D-ManNAcA-(1->4)-D-GlcNAc-undecaprenyl diphosphate(3-) [periplasm] | several | - | JFBCMFDJ_00657 | -
UDP-glucuronate C-4'' decarboxylase | NAD(1-) + UDP-alpha-D-glucuronate(3-) => CO2 + NADH(2-) + UDP-beta-L-threo-pentopyranos-4-ulose(2-) | cytosol | 1.1.1.305 | JFBCMFDJ_02319 | -
UDP-4''-ketopentose:UDP-4-amino-4-deoxy-L-arabinose aminotransferase | L-glutamate(1-) + UDP-beta-L-threo-pentopyranos-4-ulose(2-) <=> 2-oxoglutarate(2-) + UDP-4-amino-4-deoxy-beta-L-arabinopyranose(1-) | cytosol | 2.6.1.87 | JFBCMFDJ_02321 | -
UDP-L-Ara4N formyltransferase | (6R)-10-formyltetrahydrofolate(2-) + UDP-4-amino-4-deoxy-beta-L-arabinopyranose(1-) => hydron + (6S)-5,6,7,8-tetrahydrofolate(2-) + UDP-4-deoxy-4-formamido-beta-L-arabinopyranose(2-) | cytosol | 2.1.2.13 | JFBCMFDJ_02319 | -
undecaprenyl phosphate transport (cytoplasm to periplasm) | ditrans,polycis-undecaprenyl phosphate(2-) [periplasm] => ditrans,polycis-undecaprenyl phosphate(2-) [cytosol] | several | - | - | -
KDO(2)-lipid IV A transport via ABC system (periplasm to extracellular) | ATP(4-) [cytosol] + H2O [cytosol] + (KDO)2-lipid IVA(6-) [periplasm] => ADP(3-) [cytosol] + hydron [cytosol] + (KDO)2-lipid IVA(6-) [extracellular space] + phosphate [cytosol] | several | - | JFBCMFDJ_00164 and JFBCMFDJ_00165 and JFBCMFDJ_01256 and JFBCMFDJ_01254 and JFBCMFDJ_01255 and JFBCMFDJ_04662 and JFBCMFDJ_04095 | -
3-hydroxybenzoyl-CoA thioesterase | 3-hydroxybenzoyl-CoA(4-) + H2O => 3-hydroxybenzoic acid + coenzyme A(4-) | cytosol | - | JFBCMFDJ_04139 | -

Subsystem: Lipopolysaccharide Biosynthesis / Recycling